One subsystem of output_orthofinder_from_UTI89 (PaulineGHG/aucomana), a genome-scale metabolic model of an organism or community that the file does not name: 4 reactions and 11 genes.

1. alanine racemase 1
   L-alanine <=> D-alanine  (cytosol)
   Genes: (SF4152) or (SF1179)

2. putative aminotransferase
   L-aspartate + 2-oxoglutarate <=> oxaloacetate + L-glutamate  (cytosol)
   Genes: (SF2366) or (SF0925) or (SF2445)

3. malate dehydrogenase
   (S)-malate + NAD+ <=> oxaloacetate + NADH + H+  (cytosol)
   Genes: (SF0751) or (SF3619) or (SF1746) or (SF3276)

4. pyruvate kinase I
   H+ + phosphoenolpyruvate + ADP => pyruvate + ATP  (cytosol)
   Genes: (SF1864) or (SF1705)

Subsystem: anaerobic energy metabolism (invertebrates, cytosol)